Pseudomonas_aeruginosa_RSW1_SEED_model (liaochen1988/Source_code_for_Pseudomonas_Metabolomics_Paper): Reactions with no subsystem (part 2 of 3)
Organism: Pseudomonas aeruginosa
424 reactions and 321 genes.

136. glycerol-3-phosphate dehydrogenase (menaquinone-8), EC 1.1.99.5
   Glycerol-3-phosphate + Menaquinone 8 => Glycerone-phosphate + Menaquinol 8  (cytosol_0)
   Genes: fig|287.6644.peg.2122 or fig|287.6644.peg.1500

137. fumarate reductase, EC 1.3.99.1
   Fumarate + Menaquinol 8 <=> Succinate + Menaquinone 8  (cytosol_0)
   Genes: fig|287.6644.peg.4155 or (fig|287.6644.peg.4157 and unknown genes and fig|287.6644.peg.4156) or (fig|287.6644.peg.4155 and fig|287.6644.peg.4154)

138. fumarate reductase, EC 1.3.99.1
   Fumarate + 2-Demethylmenaquinol 8 <=> Succinate + 2-Demethylmenaquinone 8  (cytosol_0)
   Genes: fig|287.6644.peg.4155 or unknown genes and fig|287.6644.peg.4156 and unknown gene and fig|287.6644.peg.4157) or (fig|287.6644.peg.4154 and fig|287.6644.peg.4155)

139. quinone reductase, EC 1.6.5.2, 1.6.5.3
   NADH + H+ + 2-Demethylmenaquinone 8 => NAD + 2-Demethylmenaquinol 8  (cytosol_0)
   Genes: fig|287.6644.peg.2649 or fig|287.6644.peg.5420

140. Glycolate oxidase
   Glycolate + 2-Demethylmenaquinone 8 => Glyoxalate + 2-Demethylmenaquinol 8  (cytosol_0)
   Genes: fig|287.6644.peg.6395 and fig|287.6644.peg.6393 and fig|287.6644.peg.6394

141. aldehyde dehydrogenase (glyoxylate, NAD)
   H2O + NAD + Glyoxalate <=> NADH + 2 H+ + Oxalate  (cytosol_0)
   Genes: fig|287.6644.peg.1586 or fig|287.6644.peg.3636 or fig|287.6644.peg.6350 or fig|287.6644.peg.427 or fig|287.6644.peg.3486 or fig|287.6644.peg.242 or fig|287.6644.peg.833 or fig|287.6644.peg.1012

142. Glycolate oxidase
   Glycolate + Ubiquinone-8 <=> Glyoxalate + Ubiquinol-8  (cytosol_0)
   Genes: fig|287.6644.peg.6393 and fig|287.6644.peg.6394 and fig|287.6644.peg.6395

143. S-adenosylmethione:2-demethylmenaquinone methyltransferase
   2-Demethylmenaquinone 8 + S-Adenosyl-L-methionine => Menaquinone 8 + H+ + S-Adenosyl-homocysteine  (cytosol_0)
   Genes: unknown gene

144. S-Adenosyl-L-methionine:calmodulin-L-lysine N6-methyltransferase, EC 2.1.1.60
   S-Adenosyl-L-methionine + Calmodulin L-lysine <=> S-Adenosyl-homocysteine + H+ + Calmodulin N6-methyl-L-lysine  (cytosol_0)
   Genes: fig|287.6644.peg.1933

145. NADH dehydrogenase (menaquinone-8 & 0 protons), EC 1.6.5.3
   NADH + H+ + Menaquinone 8 => NAD + Menaquinol 8  (cytosol_0)
   Genes: fig|287.6644.peg.2649 or fig|287.6644.peg.5420

146. Malate dehydrogenase (menaquinone 8 as acceptor), EC 1.1.99.16
   L-Malate + Menaquinone 8 => Oxaloacetate + Menaquinol 8  (cytosol_0)
   Genes: fig|287.6644.peg.5534 or fig|287.6644.peg.1637

147. L-Lactate dehydrogenase (menaquinone), EC 1.1.2.3
   L-Lactate + Menaquinone 8 => Pyruvate + Menaquinol 8  (cytosol_0)
   Genes: fig|287.6644.peg.5681 or fig|287.6644.peg.3166

148. 2-Acetolactate pyruvate-lyase (carboxylating), EC 2.2.1.6
   TPP + ALCTT <=> Pyruvate + 2-Hydroxyethyl-ThPP  (cytosol_0)
   Genes: fig|287.6644.peg.5602 and fig|287.6644.peg.5601

149. (S)-2-Aceto-2-hydroxybutanoate pyruvate-lyase (carboxylating), EC 2.2.1.6
   2-Oxobutyrate + 2-Hydroxyethyl-ThPP <=> TPP + 2-Aceto-2-hydroxybutanoate  (cytosol_0)
   Genes: fig|287.6644.peg.5601 and fig|287.6644.peg.5602

150. Glycolate oxidase
   Glycolate + Menaquinone 8 => Glyoxalate + Menaquinol 8  (cytosol_0)
   Genes: fig|287.6644.peg.6394 and fig|287.6644.peg.6393 and fig|287.6644.peg.6395

151. Lysophospholipase L2 (2-acylglycerophosphotidate, n-C16:0), EC 3.1.1.5
   H2O + 2-hexadecanoyl-sn-glycerol 3-phosphate <=> 2 H+ + Glycerol-3-phosphate + Palmitate  (cytosol_0)
   Genes: fig|287.6644.peg.366 or fig|287.6644.peg.1795

152. glycerol-3-phosphate acyltransferase (C14:0), EC 2.3.1.15
   Glycerol-3-phosphate + Myristoyl-ACP => ACP + 1-tetradecanoyl-sn-glycerol 3-phosphate  (cytosol_0)
   Genes: fig|287.6644.peg.1408

153. myristoyl-1-acylglycerol-3-phosphate O-acyltransferase, EC 2.3.1.51
   H+ + Myristoyl-CoA + 1-tetradecanoyl-sn-glycerol 3-phosphate => CoA + 1,2-ditetradecanoyl-sn-glycerol 3-phosphate  (cytosol_0)
   Genes: fig|287.6644.peg.419

154. CDP-diacylglycerol synthetase (n-C14:0), EC 2.7.7.41
   CTP + 1,2-ditetradecanoyl-sn-glycerol 3-phosphate <=> PPi + H+ + CDP-1,2-ditetradecanoylglycerol  (cytosol_0)
   Genes: fig|287.6644.peg.2999 or fig|287.6644.peg.1430

155. Phosphatidylserine syntase (n-C14:0), EC 2.7.8.8
   L-Serine + CDP-1,2-ditetradecanoylglycerol => CMP + 2 H+ + phosphatidylserine ditetradecanoyl  (cytosol_0)
   Genes: fig|287.6644.peg.5599

156. Phosphatidylserine decarboxylase (n-C14:0), EC 4.1.1.65
   2 H+ + phosphatidylserine ditetradecanoyl <=> CO2 + phosphatidylethanolamine ditetradecanoyl  (cytosol_0)
   Genes: fig|287.6644.peg.5875

157. Phosphatidylglycerol synthase (n-C14:0), EC 2.7.8.5
   Glycerol-3-phosphate + CDP-1,2-ditetradecanoylglycerol <=> CMP + Phosphatidylglycerophosphate ditetradecanoyl  (cytosol_0)
   Genes: fig|287.6644.peg.2782

158. phosphatidylglycerol phosphate phosphatase (n-C14:0), EC 3.1.3.27
   H2O + Phosphatidylglycerophosphate ditetradecanoyl => Phosphate + H+ + Phosphatidylglycerol ditetradecanoyl  (cytosol_0)
   Genes: fig|287.6644.peg.983

159. diacylglycerol kinase (n-C14:0), EC 2.7.1.107
   ATP + 1,2-Diacyl-sn-glycerol ditetradecanoyl <=> ADP + 1,2-ditetradecanoyl-sn-glycerol 3-phosphate  (cytosol_0)
   Genes: fig|287.6644.peg.1479

160. Lysophospholipase L1 (2-acylglycerophosphotidate, n-C14:0) (periplasm), EC 3.1.1.5
   H2O + 1-tetradecanoyl-sn-glycerol 3-phosphate <=> H+ + Glycerol-3-phosphate + Myristic acid  (cytosol_0)
   Genes: fig|287.6644.peg.366 or fig|287.6644.peg.1795

161. glycerol-3-phosphate acyltransferase (C18:1), EC 2.3.1.15
   2 H+ + Glycerol-3-phosphate + Octadecenoyl-ACP => ACP + 1-octadec-11-enoyl-sn-glycerol 3-phosphate  (cytosol_0)
   Genes: fig|287.6644.peg.1408

162. 1-octadec-7-enoyl-sn-glycerol 3-phosphate O-acyltransferase (n-C18:1), EC 2.3.1.51
   H+ + Octadecenoyl-ACP + 1-octadec-11-enoyl-sn-glycerol 3-phosphate => ACP + 1,2-dioctadec-11-enoyl-sn-glycerol 3-phosphate  (cytosol_0)
   Genes: fig|287.6644.peg.419

163. diacylglycerol kinase (n-C18:1), EC 2.7.1.107
   ATP + 1,2-Diacyl-sn-glycerol dioctadec-11-enoyl <=> ADP + 1,2-dioctadec-11-enoyl-sn-glycerol 3-phosphate  (cytosol_0)
   Genes: fig|287.6644.peg.1479

164. CDP-diacylglycerol synthetase (n-C18:1), EC 2.7.7.41
   CTP + 1,2-dioctadec-11-enoyl-sn-glycerol 3-phosphate <=> PPi + H+ + CDP-1,2-dioctadec-11-enoylglycerol  (cytosol_0)
   Genes: fig|287.6644.peg.2999 or fig|287.6644.peg.1430

165. Phosphatidylserine syntase (n-C18:1), EC 2.7.8.8
   L-Serine + CDP-1,2-dioctadec-11-enoylglycerol => CMP + 2 H+ + phosphatidylserine dioctadec-11-enoyl  (cytosol_0)
   Genes: fig|287.6644.peg.5599

166. Phosphatidylserine decarboxylase (n-C18:1), EC 4.1.1.65
   2 H+ + phosphatidylserine dioctadec-11-enoyl <=> CO2 + phosphatidylethanolamine dioctadec-11-enoyl  (cytosol_0)
   Genes: fig|287.6644.peg.5875

167. Phosphatidylglycerol synthase (n-C14:1), EC 2.7.8.5
   Glycerol-3-phosphate + CDP-1,2-ditetradec-7-enoylglycerol <=> CMP + Phosphatidylglycerophosphate ditetradec-7-enoyl  (cytosol_0)
   Genes: fig|287.6644.peg.2782

168. phosphatidylglycerol phosphate phosphatase (n-C14:1), EC 3.1.3.27
   H2O + Phosphatidylglycerophosphate ditetradec-7-enoyl => Phosphate + H+ + Phosphatidylglycerol ditetradec-7-enoyl  (cytosol_0)
   Genes: fig|287.6644.peg.983

169. Lysophospholipase L2 (2-acylglycerophosphotidate, n-C14:0), EC 3.1.1.5
   H2O + 2-tetradecanoyl-sn-glycerol 3-phosphate <=> 2 H+ + Glycerol-3-phosphate + Myristic acid  (cytosol_0)
   Genes: fig|287.6644.peg.1795 or fig|287.6644.peg.366

170. glycerol-3-phosphate acyltransferase (C14:1), EC 2.3.1.15
   2 H+ + Glycerol-3-phosphate + Tetradecenoyl-ACP => ACP + 1-tetradec-7-enoyl-sn-glycerol 3-phosphate  (cytosol_0)
   Genes: fig|287.6644.peg.1408

171. Lysophospholipase L1 (2-acylglycerophosphotidate, n-C14:1) (periplasm), EC 3.1.1.5
   H2O + 1-tetradec-7-enoyl-sn-glycerol 3-phosphate => 2 H+ + Glycerol-3-phosphate + tetradecenoate  (cytosol_0)
   Genes: fig|287.6644.peg.1795 or fig|287.6644.peg.366

172. glycerol 3 phosphate acyl coa acyltransferase 16 0, EC 2.3.1.15
   H+ + Glycerol-3-phosphate + Palmitoyl-CoA => CoA + 1-hexadecanoyl-sn-glycerol 3-phosphate  (cytosol_0)
   Genes: fig|287.6644.peg.1408

173. 1-hexadecanoyl-sn-glycerol 3-phosphate O-acyltransferase (n-C16:0), EC 2.3.1.51
   H+ + Palmitoyl-ACP + 1-hexadecanoyl-sn-glycerol 3-phosphate => ACP + 1,2-dihexadecanoyl-sn-glycerol 3-phosphate  (cytosol_0)
   Genes: fig|287.6644.peg.419

174. diacylglycerol kinase (n-C16:0), EC 2.7.1.107
   ATP + 1,2-Diacyl-sn-glycerol dihexadecanoyl <=> ADP + 1,2-dihexadecanoyl-sn-glycerol 3-phosphate  (cytosol_0)
   Genes: fig|287.6644.peg.1479

175. CDP-diacylglycerol synthetase (n-C16:0), EC 2.7.7.41
   CTP + 1,2-dihexadecanoyl-sn-glycerol 3-phosphate <=> PPi + H+ + CDP-1,2-dihexadecanoylglycerol  (cytosol_0)
   Genes: fig|287.6644.peg.1430 or fig|287.6644.peg.2999

176. Phosphatidylserine syntase (n-C16:0), EC 2.7.8.8
   L-Serine + CDP-1,2-dihexadecanoylglycerol => CMP + 2 H+ + phosphatidylserine dihexadecanoyl  (cytosol_0)
   Genes: fig|287.6644.peg.5599

177. Phosphatidylserine decarboxylase (n-C16:0), EC 4.1.1.65
   2 H+ + phosphatidylserine dihexadecanoyl <=> CO2 + phosphatidylethanolamine dihexadecanoyl  (cytosol_0)
   Genes: fig|287.6644.peg.5875

178. palmitoyl-1-acylglycerol-3-phosphate O-acyltransferase, EC 2.3.1.51
   Palmitoyl-CoA + 1-hexadecanoyl-sn-glycerol 3-phosphate => CoA + 1,2-dihexadecanoyl-sn-glycerol 3-phosphate  (cytosol_0)
   Genes: fig|287.6644.peg.419

179. glycerol-3-phosphate acyltransferase (C16:1), EC 2.3.1.15
   2 H+ + Glycerol-3-phosphate + Hexadecenoyl-ACP => ACP + 1-hexadec-9-enoyl-sn-glycerol 3-phosphate  (cytosol_0)
   Genes: fig|287.6644.peg.1408

180. 1-hexadec-7-enoyl-sn-glycerol 3-phosphate O-acyltransferase (n-C16:1), EC 2.3.1.51
   H+ + Hexadecenoyl-ACP + 1-hexadec-9-enoyl-sn-glycerol 3-phosphate => ACP + 1,2-dihexadec-9-enoyl-sn-glycerol 3-phosphate  (cytosol_0)
   Genes: fig|287.6644.peg.419

181. CDP-diacylglycerol synthetase (n-C16:1), EC 2.7.7.41
   CTP + 1,2-dihexadec-9-enoyl-sn-glycerol 3-phosphate <=> PPi + H+ + CDP-1,2-dihexadec-9-enoylglycerol  (cytosol_0)
   Genes: fig|287.6644.peg.1430 or fig|287.6644.peg.2999

182. Phosphatidylserine syntase (n-C16:1), EC 2.7.8.8
   L-Serine + CDP-1,2-dihexadec-9-enoylglycerol => CMP + 2 H+ + phosphatidylserine dihexadec-9-enoyl  (cytosol_0)
   Genes: fig|287.6644.peg.5599

183. Phosphatidylserine decarboxylase (n-C16:1), EC 4.1.1.65
   2 H+ + phosphatidylserine dihexadec-9-enoyl <=> CO2 + phosphatidylethanolamine dihexadec-9enoyl  (cytosol_0)
   Genes: fig|287.6644.peg.5875

184. Phosphatidylglycerol synthase (n-C16:1), EC 2.7.8.5
   Glycerol-3-phosphate + CDP-1,2-dihexadec-9-enoylglycerol <=> CMP + Phosphatidylglycerophosphate dihexadec-9-enoyl  (cytosol_0)
   Genes: fig|287.6644.peg.2782

185. phosphatidylglycerol phosphate phosphatase (n-C16:1), EC 3.1.3.27
   H2O + Phosphatidylglycerophosphate dihexadec-9-enoyl => Phosphate + H+ + Phosphatidylglycerol dihexadec-9-enoyl  (cytosol_0)
   Genes: fig|287.6644.peg.983

186. diacylglycerol kinase (n-C16:1), EC 2.7.1.107
   ATP + 1,2-Diacyl-sn-glycerol dihexadec-9-enoyl <=> ADP + 1,2-dihexadec-9-enoyl-sn-glycerol 3-phosphate  (cytosol_0)
   Genes: fig|287.6644.peg.1479

187. Lysophospholipase L1 (2-acylglycerophosphotidate, n-C16:1) (periplasm), EC 3.1.1.5
   H2O + 1-hexadec-9-enoyl-sn-glycerol 3-phosphate <=> 2 H+ + Glycerol-3-phosphate + hexadecenoate  (cytosol_0)
   Genes: fig|287.6644.peg.1795 or fig|287.6644.peg.366

188. glycerol-3-phosphate acyltransferase (C16:0), EC 2.3.1.15
   2 H+ + Glycerol-3-phosphate + Palmitoyl-ACP => ACP + 1-hexadecanoyl-sn-glycerol 3-phosphate  (cytosol_0)
   Genes: fig|287.6644.peg.1408

189. Lysophospholipase L1 (2-acylglycerophosphoethanolamine, n-C16:1) (periplasm), EC 3.1.1.5
   H2O + 1-Acyl-sn-glycero-3-phosphoethanolamine hexadec-9-enoyl <=> H+ + Glycerophosphoethanolamine + hexadecenoate  (cytosol_0)
   Genes: fig|287.6644.peg.366 or fig|287.6644.peg.1795

190. Lysophospholipase L2 (2-acylglycerophosphoethanolamine, n-C12:0), EC 3.1.1.5
   H2O + 2-Acyl-sn-glycero-3-phosphoethanolamine dodecanoyl <=> H+ + Glycerophosphoethanolamine + ddca  (cytosol_0)
   Genes: fig|287.6644.peg.1795 or fig|287.6644.peg.366

191. Lysophospholipase L1 (2-acylglycerophosphoethanolamine, n-C18:1) (periplasm), EC 3.1.1.5
   H2O + L-2-Lysophosphatidylethanolamine <=> H+ + Glycerophosphoethanolamine + octadecenoate  (cytosol_0)
   Genes: fig|287.6644.peg.1795 or fig|287.6644.peg.366

192. Lysophospholipase L2 (2-acylglycerophosphoethanolamine, n-C16:0), EC 3.1.1.5
   H2O + 2-Acyl-sn-glycero-3-phosphoethanolamine (n-C16:0) <=> H+ + Palmitate + Glycerophosphoethanolamine  (cytosol_0)
   Genes: fig|287.6644.peg.366 or fig|287.6644.peg.1795

193. Lysophospholipase L1 (2-acylglycerophosphoglycerol, n-C16:0) (periplasm), EC 3.1.1.5
   H2O + 1-Acyl-sn-glycero-3-phosphoglycerol hexadecanoyl <=> H+ + Palmitate + Glycerophosphoglycerol  (cytosol_0)
   Genes: fig|287.6644.peg.366 or fig|287.6644.peg.1795

194. Lysophospholipase L2 (2-acylglycerophosphoglycerol, n-C16:0), EC 3.1.1.5
   H2O + 2-Acyl-sn-glycero-3-phosphoglycerol hexadecanoyl <=> H+ + Palmitate + Glycerophosphoglycerol  (cytosol_0)
   Genes: fig|287.6644.peg.1795 or fig|287.6644.peg.366

195. Lysophospholipase L1 (2-acylglycerophosphoethanolamine, n-C16:0) (periplasm), EC 3.1.1.5
   H2O + 1-Acyl-sn-glycero-3-phosphoethanolamine hexadecanoyl <=> H+ + Palmitate + Glycerophosphoethanolamine  (cytosol_0)
   Genes: fig|287.6644.peg.366 or fig|287.6644.peg.1795

196. Lysophospholipase L2 (2-acylglycerophosphoethanolamine, n-C18:1), EC 3.1.1.5
   H2O + 2-Acyl-sn-glycero-3-phosphoethanolamine octadec-11-enoyl <=> H+ + Glycerophosphoethanolamine + octadecenoate  (cytosol_0)
   Genes: fig|287.6644.peg.1795 or fig|287.6644.peg.366

197. Lysophospholipase L2 (2-acylglycerophosphoethanolamine, n-C14:0), EC 3.1.1.5
   H2O + 2-Acyl-sn-glycero-3-phosphoethanolamine tetradecanoyl <=> H+ + Glycerophosphoethanolamine + Myristic acid  (cytosol_0)
   Genes: fig|287.6644.peg.1795 or fig|287.6644.peg.366

198. Lysophospholipase L2 (2-acylglycerophosphoethanolamine, n-C18:0), EC 3.1.1.5
   H2O + 2-Acyl-sn-glycero-3-phosphoethanolamine (n-C18:0) <=> H+ + Glycerophosphoethanolamine + ocdca  (cytosol_0)
   Genes: fig|287.6644.peg.1795 or fig|287.6644.peg.366

199. Lysophospholipase L1 (2-acylglycerophosphoethanolamine, n-C14:0) (periplasm), EC 3.1.1.5
   H2O + 1-Acyl-sn-glycero-3-phosphoethanolamine tetradecanoyl <=> H+ + Glycerophosphoethanolamine + Myristic acid  (cytosol_0)
   Genes: fig|287.6644.peg.1795 or fig|287.6644.peg.366

200. Lysophospholipase L1 (2-acylglycerophosphoethanolamine, n-C12:0) (periplasm), EC 3.1.1.5
   H2O + 1-Acyl-sn-glycero-3-phosphoethanolamine dodecanoyl <=> H+ + Glycerophosphoethanolamine + ddca  (cytosol_0)
   Genes: fig|287.6644.peg.1795 or fig|287.6644.peg.366

201. Lysophospholipase L1 (2-acylglycerophosphoethanolamine, n-C14:1) (periplasm), EC 3.1.1.5
   H2O + 1-Acyl-sn-glycero-3-phosphoethanolamine tetradec-7-enoyl <=> H+ + Glycerophosphoethanolamine + tetradecenoate  (cytosol_0)
   Genes: fig|287.6644.peg.1795 or fig|287.6644.peg.366

202. Lysophospholipase L2 (2-acylglycerophosphoethanolamine, n-C16:1), EC 3.1.1.5
   H2O + 2-Acyl-sn-glycero-3-phosphoethanolamine hexadec-9-enoyl <=> H+ + Glycerophosphoethanolamine + hexadecenoate  (cytosol_0)
   Genes: fig|287.6644.peg.1795 or fig|287.6644.peg.366

203. Lysophospholipase L1 (2-acylglycerophosphoglycerol, n-C16:1) (periplasm), EC 3.1.1.5
   H2O + 1-Acyl-sn-glycero-3-phosphoglycerol hexadec-9-enoyl <=> H+ + Glycerophosphoglycerol + hexadecenoate  (cytosol_0)
   Genes: fig|287.6644.peg.366 or fig|287.6644.peg.1795

204. Glycerophosphodiester phosphodiesterase (Glycerophosphoglycerol), EC 3.1.4.46
   H2O + Glycerophosphoglycerol => H+ + Glycerol-3-phosphate + Glycerol  (cytosol_0)
   Genes: fig|287.6644.peg.5703 or fig|287.6644.peg.2158

205. Lysophospholipase L2 (2-acylglycerophosphoglycerol, n-C12:0), EC 3.1.1.5
   H2O + 2-Acyl-sn-glycero-3-phosphoglycerol dodecanoyl <=> H+ + ddca + Glycerophosphoglycerol  (cytosol_0)
   Genes: fig|287.6644.peg.1795 or fig|287.6644.peg.366

206. Lysophospholipase L1 (2-acylglycerophosphoglycerol, n-C12:0) (periplasm), EC 3.1.1.5
   H2O + 1-Acyl-sn-glycero-3-phosphoglycerol dodecanoyl <=> H+ + ddca + Glycerophosphoglycerol  (cytosol_0)
   Genes: fig|287.6644.peg.1795 or fig|287.6644.peg.366

207. Lysophospholipase L1 (2-acylglycerophosphoglycerol, n-C18:0) (periplasm), EC 3.1.1.5
   H2O + 1-Acyl-sn-glycero-3-phosphoglycerol octadecanoyl <=> H+ + ocdca + Glycerophosphoglycerol  (cytosol_0)
   Genes: fig|287.6644.peg.366 or fig|287.6644.peg.1795

208. Lysophospholipase L2 (2-acylglycerophosphoglycerol, n-C18:0), EC 3.1.1.5
   H2O + 2-Acyl-sn-glycero-3-phosphoglycerol octadecanoyl <=> H+ + ocdca + Glycerophosphoglycerol  (cytosol_0)
   Genes: fig|287.6644.peg.1795 or fig|287.6644.peg.366

209. Lysophospholipase L1 (2-acylglycerophosphoglycerol, n-C14:1) (periplasm), EC 3.1.1.5
   H2O + 1-Acyl-sn-glycero-3-phosphoglycerol tetradec-7-enoyl <=> H+ + Glycerophosphoglycerol + tetradecenoate  (cytosol_0)
   Genes: fig|287.6644.peg.1795 or fig|287.6644.peg.366

210. Lysophospholipase L2 (2-acylglycerophosphoglycerol, n-C14:0), EC 3.1.1.5
   H2O + 2-Acyl-sn-glycero-3-phosphoglycerol tetradecanoyl <=> H+ + Glycerophosphoglycerol + Myristic acid  (cytosol_0)
   Genes: fig|287.6644.peg.366 or fig|287.6644.peg.1795

211. Lysophospholipase L2 (2-acylglycerophosphoglycerol, n-C18:1), EC 3.1.1.5
   H2O + 2-Acyl-sn-glycero-3-phosphoglycerol octadec-11-enoyl <=> H+ + Glycerophosphoglycerol + octadecenoate  (cytosol_0)
   Genes: fig|287.6644.peg.1795 or fig|287.6644.peg.366

212. Lysophospholipase L1 (2-acylglycerophosphoglycerol, n-C14:0) (periplasm), EC 3.1.1.5
   H2O + 1-Acyl-sn-glycero-3-phosphoglycerol tetradecanoyl <=> H+ + Glycerophosphoglycerol + Myristic acid  (cytosol_0)
   Genes: fig|287.6644.peg.366 or fig|287.6644.peg.1795

213. Lysophospholipase L1 (2-acylglycerophosphoglycerol, n-C18:1) (periplasm), EC 3.1.1.5
   H2O + 1-Acyl-sn-glycero-3-phosphoglycerol octadec-11-enoyl <=> H+ + Glycerophosphoglycerol + octadecenoate  (cytosol_0)
   Genes: fig|287.6644.peg.1795 or fig|287.6644.peg.366

214. Lysophospholipase L2 (2-acylglycerophosphoglycerol, n-C16:1), EC 3.1.1.5
   H2O + 2-Acyl-sn-glycero-3-phosphoglycerol hexadec-9-enoyl <=> H+ + Glycerophosphoglycerol + hexadecenoate  (cytosol_0)
   Genes: fig|287.6644.peg.366 or fig|287.6644.peg.1795

215. fatty-acid--CoA ligase (hexadecenoate), peroxisomal
   ATP + CoA + hexadecenoate => PPi + AMP + Hexadecenoyl-CoA  (cytosol_0)
   Genes: fig|287.6644.peg.1186 or fig|287.6644.peg.1797 or fig|287.6644.peg.2762 or fig|287.6644.peg.1798 or fig|287.6644.peg.4121

216. fatty-acid--CoA ligase (octadecenoate)
   ATP + CoA + octadecenoate => PPi + AMP + Octadecenoyl-CoA  (cytosol_0)
   Genes: fig|287.6644.peg.1186 or fig|287.6644.peg.2762 or fig|287.6644.peg.1797 or fig|287.6644.peg.4121 or fig|287.6644.peg.1798

217. 1-tetradec-7-enoyl-sn-glycerol 3-phosphate O-acyltransferase (n-C14:1), EC 2.3.1.51
   H+ + Tetradecenoyl-ACP + 1-tetradec-7-enoyl-sn-glycerol 3-phosphate => ACP + 1,2-ditetradec-7-enoyl-sn-glycerol 3-phosphate  (cytosol_0)
   Genes: fig|287.6644.peg.419

218. diacylglycerol kinase (n-C14:1), EC 2.7.1.107
   ATP + 1,2-Diacyl-sn-glycerol ditetradec-7-enoyl <=> ADP + 1,2-ditetradec-7-enoyl-sn-glycerol 3-phosphate  (cytosol_0)
   Genes: fig|287.6644.peg.1479

219. CDP-diacylglycerol synthetase (n-C14:1), EC 2.7.7.41
   CTP + 1,2-ditetradec-7-enoyl-sn-glycerol 3-phosphate <=> PPi + H+ + CDP-1,2-ditetradec-7-enoylglycerol  (cytosol_0)
   Genes: fig|287.6644.peg.2999 or fig|287.6644.peg.1430

220. Phosphatidylserine syntase (n-C14:1), EC 2.7.8.8
   L-Serine + CDP-1,2-ditetradec-7-enoylglycerol => CMP + 2 H+ + phosphatidylserine ditetradec-7-enoyl  (cytosol_0)
   Genes: fig|287.6644.peg.5599

221. Phosphatidylserine decarboxylase (n-C14:1), EC 4.1.1.65
   2 H+ + phosphatidylserine ditetradec-7-enoyl <=> CO2 + phosphatidylethanolamine ditetradec-7-enoyl  (cytosol_0)
   Genes: fig|287.6644.peg.5875

222. 1-octadecanoyl-sn-glycerol 3-phosphate O-acyltransferase (n-C18:0), EC 2.3.1.51
   2 H+ + Octadecanoyl-ACP + 1-octadecanoyl-sn-glycerol 3-phosphate => ACP + 1,2-dioctadecanoyl-sn-glycerol 3-phosphate  (cytosol_0)
   Genes: fig|287.6644.peg.419

223. 7-methyl-octanoyl-ACP:malonyl-[acyl-carrier-protein] C-acyltransferase (decarboxylating), EC 2.3.1.0
   Malonyl-acyl-carrierprotein- + 7-methyl-octanoyl-ACP => CO2 + ACP + 9-methyl-3-oxo-decanoyl-ACP  (cytosol_0)
   Genes: fig|287.6644.peg.1759 and (fig|287.6644.peg.4373 or fig|287.6644.peg.2186)

224. 9-methyl-3-oxo-decanoyl-ACP:NADP+ oxidoreductase, EC 1.1.1.0
   NADPH + 9-methyl-3-oxo-decanoyl-ACP + H+ => 9-methyl-3-hydroxy-decanoyl-ACP + NADP  (cytosol_0)
   Genes: unknown gene

225. 9-methyl-3-hydroxy-decanoyl-ACP hydro-lyase, EC 4.2.1.0
   9-methyl-3-hydroxy-decanoyl-ACP => 9-methyl-trans-dec-2-enoyl-ACP + H2O  (cytosol_0)
   Genes: unknown gene

226. 9-methyl-trans-dec-2-enoyl-ACP:NAD+ oxidoreductase (A-specific), EC 1.3.1.0
   NADH + H+ + 9-methyl-trans-dec-2-enoyl-ACP => NAD + 9-methyl-decanoyl-ACP  (cytosol_0)
   Genes: fig|287.6644.peg.3827

227. 9-methyl-decanoyl-ACP:malonyl-[acyl-carrier-protein] C-acyltransferase (decarboxylating), EC 2.3.1.0
   Malonyl-acyl-carrierprotein- + 9-methyl-decanoyl-ACP => CO2 + ACP + 11-methyl-3-oxo-dodecanoyl-ACP  (cytosol_0)
   Genes: fig|287.6644.peg.1759 and (fig|287.6644.peg.4373 or fig|287.6644.peg.2186)

228. 11-methyl-3-oxo-dodecanoyl-ACP:NADP+ oxidoreductase, EC 1.1.1.0
   H+ + NADPH + 11-methyl-3-oxo-dodecanoyl-ACP => NADP + 11-methyl-3-hydroxy-dodecanoyl-ACP  (cytosol_0)
   Genes: unknown gene

229. 11-methyl-3-hydroxy-dodecanoyl-ACP hydro-lyase, EC 4.2.1.0
   11-methyl-3-hydroxy-dodecanoyl-ACP => H2O + 11-methyl-trans-dodec-2-enoyl-ACP  (cytosol_0)
   Genes: unknown gene

230. 11-methyl-trans-dodec-2-enoyl-ACP:NAD+ oxidoreductase (A-specific), EC 1.3.1.0
   NADH + H+ + 11-methyl-trans-dodec-2-enoyl-ACP => NAD + 11-methyl-dodecanoyl-ACP  (cytosol_0)
   Genes: fig|287.6644.peg.3827

231. 11-methyl-dodecanoyl-ACP:malonyl-[acyl-carrier-protein] C-acyltransferase (decarboxylating), EC 2.3.1.0
   Malonyl-acyl-carrierprotein- + 11-methyl-dodecanoyl-ACP => CO2 + ACP + 13-methyl-3-oxo-tetra-decanoyl-ACP  (cytosol_0)
   Genes: fig|287.6644.peg.1759 and (fig|287.6644.peg.2186 or fig|287.6644.peg.4373)

232. 13-methyl-3-oxo-tetra-decanoyl-ACP:NADP+ oxidoreductase, EC 1.1.1.0
   NADPH + H+ + 13-methyl-3-oxo-tetra-decanoyl-ACP => NADP + 13-methyl-3-hydroxy-tetra-decanoyl-ACP  (cytosol_0)
   Genes: unknown gene

233. 13-methyl-3-hydroxy-tetra-decanoyl-ACP hydro-lyase, EC 4.2.1.0
   13-methyl-3-hydroxy-tetra-decanoyl-ACP => H2O + 13-methyl-trans-tetra-dec-2-enoyl-ACP  (cytosol_0)
   Genes: unknown gene

234. 13-methyl-trans-tetra-dec-2-enoyl-ACP:NAD+ oxidoreductase (A-specific), EC 1.3.1.0
   NADH + H+ + 13-methyl-trans-tetra-dec-2-enoyl-ACP => NAD + 13-methyl-tetra-decanoyl-ACP  (cytosol_0)
   Genes: fig|287.6644.peg.3827

235. 13-methyl-tetra-decanoyl-ACP:malonyl-[acyl-carrier-protein] C-acyltransferase (decarboxylating), EC 2.3.1.0
   Malonyl-acyl-carrierprotein- + 13-methyl-tetra-decanoyl-ACP => CO2 + ACP + 15-methyl-3-oxo-hexa-decanoyl-ACP  (cytosol_0)
   Genes: (fig|287.6644.peg.2186 or fig|287.6644.peg.4373) and fig|287.6644.peg.1759

236. 15-methyl-3-oxo-hexa-decanoyl-ACP:NADP+ oxidoreductase, EC 1.1.1.0
   NADPH + H+ + 15-methyl-3-oxo-hexa-decanoyl-ACP => 15-methyl-3-hydroxy-hexa-decanoyl-ACP + NADP  (cytosol_0)
   Genes: unknown gene

237. 15-methyl-3-hydroxy-hexa-decanoyl-ACP hydro-lyase, EC 4.2.1.0
   15-methyl-3-hydroxy-hexa-decanoyl-ACP => 15-methyl-trans-hexa-dec-2-enoyl-ACP + H2O  (cytosol_0)
   Genes: unknown gene

238. 15-methyl-trans-hexa-dec-2-enoyl-ACP:NAD+ oxidoreductase (A-specific), EC 1.3.1.0
   NADH + H+ + 15-methyl-trans-hexa-dec-2-enoyl-ACP => NAD + 15-methyl-hexa-decanoyl-ACP  (cytosol_0)
   Genes: fig|287.6644.peg.3827

239. 6-methyl-octanoyl-ACP:malonyl-[acyl-carrier-protein] C-acyltransferase (decarboxylating), EC 2.3.1.0
   Malonyl-acyl-carrierprotein- + 6-methyl-octanoyl-ACP => CO2 + ACP + 8-methyl-3-oxo-decanoyl-ACP  (cytosol_0)
   Genes: (fig|287.6644.peg.4373 or fig|287.6644.peg.2186) and fig|287.6644.peg.1759

240. 8-methyl-3-oxo-decanoyl-ACP:NADP+ oxidoreductase, EC 1.1.1.0
   NADPH + H+ + 8-methyl-3-oxo-decanoyl-ACP => NADP + 8-methyl-3-hydroxy-decanoyl-ACP  (cytosol_0)
   Genes: unknown gene

241. 8-methyl-3-hydroxy-decanoyl-ACP hydro-lyase, EC 4.2.1.0
   8-methyl-3-hydroxy-decanoyl-ACP => H2O + 8-methyl-trans-dec-2-enoyl-ACP  (cytosol_0)
   Genes: unknown gene

242. 8-methyl-trans-dec-2-enoyl-ACP:NAD+ oxidoreductase (A-specific), EC 1.3.1.0
   NADH + H+ + 8-methyl-trans-dec-2-enoyl-ACP => NAD + 8-methyl-decanoyl-ACP  (cytosol_0)
   Genes: fig|287.6644.peg.3827

243. 8-methyl-decanoyl-ACP:malonyl-[acyl-carrier-protein] C-acyltransferase (decarboxylating), EC 2.3.1.0
   Malonyl-acyl-carrierprotein- + 8-methyl-decanoyl-ACP => CO2 + ACP + 10-methyl-3-oxo-dodecanoyl-ACP  (cytosol_0)
   Genes: (fig|287.6644.peg.2186 or fig|287.6644.peg.4373) and fig|287.6644.peg.1759

244. 10-methyl-3-oxo-dodecanoyl-ACP:NADP+ oxidoreductase, EC 1.1.1.0
   H+ + NADPH + 10-methyl-3-oxo-dodecanoyl-ACP => NADP + 10-methyl-3-hydroxy-dodecanoyl-ACP  (cytosol_0)
   Genes: unknown gene

245. 10-methyl-3-hydroxy-dodecanoyl-ACP hydro-lyase, EC 4.2.1.0
   10-methyl-3-hydroxy-dodecanoyl-ACP => H2O + 10-methyl-trans-dodec-2-enoyl-ACP  (cytosol_0)
   Genes: unknown gene

246. 10-methyl-trans-dodec-2-enoyl-ACP:NAD+ oxidoreductase (A-specific), EC 1.3.1.0
   NADH + H+ + 10-methyl-trans-dodec-2-enoyl-ACP => NAD + 10-methyl-dodecanoyl-ACP  (cytosol_0)
   Genes: fig|287.6644.peg.3827

247. 10-methyl-dodecanoyl-ACP:malonyl-[acyl-carrier-protein] C-acyltransferase (decarboxylating), EC 2.3.1.0
   Malonyl-acyl-carrierprotein- + 10-methyl-dodecanoyl-ACP => CO2 + ACP + 12-methyl-3-oxo-tetra-decanoyl-ACP  (cytosol_0)
   Genes: fig|287.6644.peg.1759 and (fig|287.6644.peg.4373 or fig|287.6644.peg.2186)

248. 12-methyl-3-oxo-tetra-decanoyl-ACP:NADP+ oxidoreductase, EC 1.1.1.0
   H+ + NADPH + 12-methyl-3-oxo-tetra-decanoyl-ACP => NADP + 12-methyl-3-hydroxy-tetra-decanoyl-ACP  (cytosol_0)
   Genes: unknown gene

249. 12-methyl-3-hydroxy-tetra-decanoyl-ACP hydro-lyase, EC 4.2.1.0
   12-methyl-3-hydroxy-tetra-decanoyl-ACP => 12-methyl-trans-tetra-dec-2-enoyl-ACP + H2O  (cytosol_0)
   Genes: unknown gene

250. 12-methyl-trans-tetra-dec-2-enoyl-ACP:NAD+ oxidoreductase (A-specific), EC 1.3.1.0
   NADH + H+ + 12-methyl-trans-tetra-dec-2-enoyl-ACP => NAD + 12-methyl-tetra-decanoyl-ACP  (cytosol_0)
   Genes: fig|287.6644.peg.3827

251. 12-methyl-tetra-decanoyl-ACP:malonyl-[acyl-carrier-protein] C-acyltransferase (decarboxylating), EC 2.3.1.0
   Malonyl-acyl-carrierprotein- + 12-methyl-tetra-decanoyl-ACP => CO2 + ACP + 14-methyl-3-oxo-hexa-decanoyl-ACP  (cytosol_0)
   Genes: fig|287.6644.peg.1759 and (fig|287.6644.peg.4373 or fig|287.6644.peg.2186)

252. 14-methyl-3-oxo-hexa-decanoyl-ACP:NADP+ oxidoreductase, EC 1.1.1.0
   H+ + NADPH + 14-methyl-3-oxo-hexa-decanoyl-ACP => 14-methyl-3-hydroxy-hexa-decanoyl-ACP + NADP  (cytosol_0)
   Genes: unknown gene

253. 14-methyl-3-hydroxy-hexa-decanoyl-ACP hydro-lyase, EC 4.2.1.0
   14-methyl-3-hydroxy-hexa-decanoyl-ACP => H2O + 14-methyl-trans-hexa-dec-2-enoyl-ACP  (cytosol_0)
   Genes: unknown gene

254. 14-methyl-trans-hexa-dec-2-enoyl-ACP:NAD+ oxidoreductase (A-specific), EC 1.3.1.0
   NADH + H+ + 14-methyl-trans-hexa-dec-2-enoyl-ACP => NAD + 14-methyl-hexa-decanoyl-ACP  (cytosol_0)
   Genes: fig|287.6644.peg.3827

255. 4-methyl-pentanoyl-ACP:malonyl-[acyl-carrier-protein] C-acyltransferase (decarboxylating), EC 2.3.1.0
   Malonyl-acyl-carrierprotein- + 4-methyl-pentanoyl-ACP => CO2 + ACP + 6-methyl-3-oxo-heptanoyl-ACP  (cytosol_0)
   Genes: (fig|287.6644.peg.2186 or fig|287.6644.peg.4373) and fig|287.6644.peg.1759

256. 6-methyl-heptanoyl-ACP:malonyl-[acyl-carrier-protein] C-acyltransferase (decarboxylating), EC 2.3.1.0
   Malonyl-acyl-carrierprotein- + 6-methyl-heptanoyl-ACP => CO2 + ACP + 8-methyl-3-oxo-nonanoyl-ACP  (cytosol_0)
   Genes: (fig|287.6644.peg.4373 or fig|287.6644.peg.2186) and fig|287.6644.peg.1759

257. 12-methyl-tridecanoyl-ACP:malonyl-[acyl-carrier-protein] C-acyltransferase (decarboxylating), EC 2.3.1.0
   Malonyl-acyl-carrierprotein- + 12-methyl-tridecanoyl-ACP => CO2 + ACP + 14-methyl-3-oxo-pentadecanoyl-ACP  (cytosol_0)
   Genes: (fig|287.6644.peg.4373 or fig|287.6644.peg.2186) and fig|287.6644.peg.1759

258. 5-methyl-hexanoyl-ACP:malonyl-[acyl-carrier-protein] C-acyltransferase (decarboxylating), EC 2.3.1.0
   Malonyl-acyl-carrierprotein- + 5-methyl-hexanoyl-ACP => CO2 + ACP + 7-methyl-3-oxo-octanoyl-ACP  (cytosol_0)
   Genes: fig|287.6644.peg.1759 and (fig|287.6644.peg.2186 or fig|287.6644.peg.4373)

259. 7-methyl-3-oxo-octanoyl-ACP:NADP+ oxidoreductase, EC 1.1.1.0
   7-methyl-3-oxo-octanoyl-ACP + H+ + NADPH => 7-methyl-3-hydroxy-octanoyl-ACP + NADP  (cytosol_0)
   Genes: unknown gene

260. 7-methyl-3-hydroxy-octanoyl-ACP hydro-lyase, EC 4.2.1.0
   7-methyl-3-hydroxy-octanoyl-ACP => 7-methyl-trans-oct-2-enoyl-ACP + H2O  (cytosol_0)
   Genes: unknown gene

261. 7-methyl-trans-oct-2-enoyl-ACP:NAD+ oxidoreductase (A-specific), EC 1.3.1.0
   NADH + H+ + 7-methyl-trans-oct-2-enoyl-ACP => NAD + 7-methyl-octanoyl-ACP  (cytosol_0)
   Genes: fig|287.6644.peg.3827

262. 4-methyl-hexanoyl-ACP:malonyl-[acyl-carrier-protein] C-acyltransferase (decarboxylating), EC 2.3.1.0
   Malonyl-acyl-carrierprotein- + 4-methyl-hexanoyl-ACP => CO2 + ACP + 6-methyl-3-oxo-octanoyl-ACP  (cytosol_0)
   Genes: (fig|287.6644.peg.2186 or fig|287.6644.peg.4373) and fig|287.6644.peg.1759

263. 6-methyl-3-oxo-octanoyl-ACP:NADP+ oxidoreductase, EC 1.1.1.0
   6-methyl-3-oxo-octanoyl-ACP + NADPH + H+ => 6-methyl-3-hydroxy-octanoyl-ACP + NADP  (cytosol_0)
   Genes: unknown gene

264. 6-methyl-3-hydroxy-octanoyl-ACP hydro-lyase, EC 4.2.1.0
   6-methyl-3-hydroxy-octanoyl-ACP => 6-methyl-trans-oct-2-enoyl-ACP + H2O  (cytosol_0)
   Genes: unknown gene

265. 6-methyl-trans-oct-2-enoyl-ACP:NAD+ oxidoreductase (A-specific), EC 1.3.1.0
   NADH + H+ + 6-methyl-trans-oct-2-enoyl-ACP => NAD + 6-methyl-octanoyl-ACP  (cytosol_0)
   Genes: fig|287.6644.peg.3827

266. 3-Oxooctodecanoyl-ACP:malonyl-[acyl-carrier-protein] C-acyltransferase (decarboxylating), EC 2.3.1.0
   hexadecanoyl-acp + Malonyl-acyl-carrierprotein- => CO2 + ACP + 3-Oxooctodecanoyl-ACP  (cytosol_0)
   Genes: (fig|287.6644.peg.2186 or fig|287.6644.peg.4373) and fig|287.6644.peg.1759

267. 8-methyl-nonanoyl-ACP:malonyl-[acyl-carrier-protein] C-acyltransferase (decarboxylating), EC 2.3.1.0
   Malonyl-acyl-carrierprotein- + 8-methyl-nonanoyl-ACP => CO2 + ACP + 10-methyl-3-oxo-undecanoyl-ACP  (cytosol_0)
   Genes: fig|287.6644.peg.1759 and (fig|287.6644.peg.4373 or fig|287.6644.peg.2186)

268. 10-methyl-undecanoyl-ACP:malonyl-[acyl-carrier-protein] C-acyltransferase (decarboxylating), EC 2.3.1.0
   Malonyl-acyl-carrierprotein- + 10-methyl-undecanoyl-ACP => CO2 + ACP + 12-methyl-3-oxo-tridecanoyl-ACP  (cytosol_0)
   Genes: (fig|287.6644.peg.4373 or fig|287.6644.peg.2186) and fig|287.6644.peg.1759

269. Fatty acid biosynthesis n C18 0
   7 Malonyl-acyl-carrierprotein- + 15 H+ + Acetoacetyl-ACP + 16 NADPH => Octadecanoyl-ACP + 7 ACP + 8 H2O + 7 CO2 + 16 NADP  (cytosol_0)
   Genes: unknown gene

270. 5-methyl-3-oxo-hexanoyl-ACP:NADP+ oxidoreductase, EC 1.1.1.0
   NADPH + H+ + 5-methyl-3-oxo-hexanoyl-ACP => 5-methyl-3-hydroxy-hexanoyl-ACP + NADP  (cytosol_0)
   Genes: unknown gene

271. 5-methyl-3-hydroxy-hexanoyl-ACP hydro-lyase, EC 4.2.1.0
   5-methyl-3-hydroxy-hexanoyl-ACP => H2O + 5-methyl-trans-hex-2-enoyl-ACP  (cytosol_0)
   Genes: unknown gene

272. 5-methyl-trans-hex-2-enoyl-ACP:NAD+ oxidoreductase (A-specific), EC 1.3.1.0
   NADH + H+ + 5-methyl-trans-hex-2-enoyl-ACP => NAD + 5-methyl-hexanoyl-ACP  (cytosol_0)
   Genes: fig|287.6644.peg.3827

273. 4-methyl-3-oxo-hexanoyl-ACP:NADP+ oxidoreductase, EC 1.1.1.0
   NADPH + 4-methyl-3-oxo-hexanoyl-ACP + H+ => 4-methyl-3-hydroxy-hexanoyl-ACP + NADP  (cytosol_0)
   Genes: unknown gene